One subsystem of Model Exported from COBRA Toolbox (emilpaulitz/PCM), a genome-scale metabolic model of Arabidopsis thaliana: 3 reactions and 2 genes.

1. Phosphoglucomutase, EC 5.4.2.2
   beta-D-glucose 6-phosphate <-> Glucose 1-phosphate  (chloroplast)
   Genes: LOC117838479 or lcl_NC_048271.1_prot_XP_034573833.1_1243
   KEGG R08639; MetaNetX MNXR145962

2. alpha-D-glucose 1,6-phosphomutase, EC 5.4.2.2
   2 H+, proton + Glucose 1-phosphate <-> D-Glucose 6-phosphate  (chloroplast)
   Genes: LOC117838479
   KEGG R08639; MetaNetX MNXR145962

3. D-glucono-1,5-lactone lactonohydrolase, EC 3.1.1.17
   H2O, water + D-Glucono-1,5-lactone -> D-Gluconic acid  (chloroplast)
   Rhea 10440, 10441; KEGG R01519; MetaNetX MNXR147357
   Note: Evidence and GPR from Uniprot or BRENDA

Genes: LOC117838479, lcl_NC_048271.1_prot_XP_034573833.1_1243

Subsystem: MetaCyc:glucose and glucose-1-phosphate degradation